One subsystem of iDJ1518 (MetaSys-LISBP/ethanolamine_metabolism), a genome-scale metabolic model of Escherichia coli str. K-12 substr. MG1655: 16 reactions and 16 genes.
The model file names no subsystems; reactions are grouped by the subsystem or pathway that their identifiers have in BiGG, VMH, KEGG or MetaCyc, so a group may be only a fragment of its pathway.

reaction | equation | compartment | EC | gene rule | PMID
Dihydroxy-acid dehydratase (2,3-dihydroxy-3-methylbutanoate) | (R)-2,3-Dihydroxy-3-methylbutanoate => 3-Methyl-2-oxobutanoate + H2O | cytosol | 4.2.1.9 | ilvD | -
2-isopropylmalate synthase | 3-Methyl-2-oxobutanoate + Acetyl-CoA + H2O => 3-Carboxy-3-hydroxy-4-methylpentanoate + CoA + H+ | cytosol | 2.3.3.13 | leuA | -
2-isopropylmalate hydratase | 2-Isopropylmaleate + H2O <=> 3-Carboxy-3-hydroxy-4-methylpentanoate | cytosol | 4.2.1.33 | leuD and leuC | -
Valine transaminase | 2-Oxoglutarate + L-Valine <=> 3-Methyl-2-oxobutanoate + L-Glutamate | cytosol | 2.6.1.42, 2.6.1.6 | ilvE | -
Valine-pyruvate aminotransferase | 3-Methyl-2-oxobutanoate + L-Alanine <=> Pyruvate + L-Valine | cytosol | 2.6.1.66 | avtA | -
2-aceto-2-hydroxybutanoate synthase | 2-Oxobutanoate + H+ + Pyruvate => (S)-2-Aceto-2-hydroxybutanoate + CO2 | cytosol | 2.2.1.6 | (ilvN and ilvB) or (ilvI and ilvH) | -
Ketol-acid reductoisomerase (2-Acetolactate) | (S)-2-Aceto-2-hydroxybutanoate + H+ + NADPH <=> (R)-2,3-Dihydroxy-3-methylpentanoate + NADP+ | cytosol | 1.1.1.86 | ilvC | -
Dihydroxy-acid dehydratase (2,3-dihydroxy-3-methylpentanoate) | (R)-2,3-Dihydroxy-3-methylpentanoate => (S)-3-Methyl-2-oxopentanoate + H2O | cytosol | 4.2.1.9 | ilvD | -
Isoleucine transaminase | 2-Oxoglutarate + L-Isoleucine <=> (S)-3-Methyl-2-oxopentanoate + L-Glutamate | cytosol | 2.6.1.42 | ilvE | -
Leucine transaminase (irreversible) | 4-Methyl-2-oxopentanoate + L-Glutamate => 2-Oxoglutarate + L-Leucine | cytosol | 2.6.1.42, 2.6.1.6, 2.6.1.67 | ilvE or tyrB | -
Acetolactate synthase | H+ + 2 Pyruvate => (S)-2-Acetolactate + CO2 | cytosol | 2.2.1.6 | (ilvI and ilvH) or (ilvN and ilvB) | -
Ketol-acid reductoisomerase (2,3-dihydroxy-3-methylbutanoate) | (R)-2,3-Dihydroxy-3-methylbutanoate + NADP+ <=> (S)-2-Acetolactate + H+ + NADPH | cytosol | 1.1.1.383, 1.1.1.86 | ilvC | -
3-isopropylmalate dehydrogenase | 3-Carboxy-2-hydroxy-4-methylpentanoate + NAD+ => 3-Carboxy-4-methyl-2-oxopentanoate + H+ + NADH | cytosol | 1.1.1.85 | leuB or dmlA | -
2-Oxo-4-methyl-3-carboxypentanoate decarboxylation | 3-Carboxy-4-methyl-2-oxopentanoate + H+ => 4-Methyl-2-oxopentanoate + CO2 | cytosol | 1.1.1.85 | none (spontaneous) | -
3-isopropylmalate dehydratase | 3-Carboxy-2-hydroxy-4-methylpentanoate <=> 2-Isopropylmaleate + H2O | cytosol | 4.2.1.33 | leuD and leuC | -
L-threonine deaminase | L-Threonine => 2-Oxobutanoate + Ammonium | cytosol | 4.3.1.19 | ilvA or tdcB | -

Subsystem: Valine, leucine, and isoleucine metabolism